One subsystem of 2702.455 (emmamglass/bacterialvaginosis_interactions), a genome-scale metabolic model of Gardnerella vaginalis: 35 reactions and 35 genes.
The model file names no subsystems; reactions are grouped by the subsystem or pathway that their identifiers have in BiGG, VMH, KEGG or MetaCyc, so a group may be only a fragment of its pathway.
Identifiers like gva:HMPREF0424_0917 are KEGG genes, often of other species, which seem to stand in for this genome's matching genes.

reaction | equation | compartment | EC | gene rule | PMID
CARBPSYN-RXN | H2O + 2 ATP + L-Glutamine + H2CO3 => Carbamoylphosphate + 2 ADP + Phosphate + L-Glutamate + 2 H+ | cytosol | 6.3.5.5 | haxi:HAALTHF_04080n or gva:HMPREF0424_0917 or taa:NMY3_02481 or gva:HMPREF0424_0918 | -
ASPCARBTRANS-RXN | L-Aspartate + Carbamoylphosphate => N-Carbamoyl-L-aspartate + Phosphate + H+ | cytosol | 2.1.3.2 | gva:HMPREF0424_0927 | -
Dihydroorotase | H+ + N-Carbamoyl-L-aspartate <=> H2O + S-Dihydroorotate | cytosol | 3.5.2.3 | gva:HMPREF0424_0926 | -
(S)-Dihydroorotate:Nad+ Oxidoreductase | S-Dihydroorotate + NAD <=> NADH + H+ + Orotate | cytosol | 1.3.1.14, 1.3.3.2 | gva:HMPREF0424_0923 | -
OPRT | Orotidylic acid + PPi + H+ <=> Orotate + PRPP | cytosol | 2.4.2.10 | bla:BLA_0674 or gva:HMPREF0424_0921 | -
UMP diphosphorylase | Uracil + PRPP => UMP + PPi + H+ | cytosol | 2.4.2.9 | gva:HMPREF0424_0079 | -
Ump Kinase | ATP + H+ + UMP <=> ADP + UDP | cytosol | 2.7.4.14, 2.7.4.22, 2.7.4.4 | gvg:HMPREF0421_20809 or oek:FFI11_013145 | -
Rxnqt-4150 | H2O + UMP => Phosphate + Uridine | cytosol | 3.1.3.5 | bana:BARAN1_0251 | -
Uridine:Phosphate Alpha-D-Ribosyltransferase | Uridine + Phosphate <=> Uracil + Ribose 1-phosphate | cytosol | 2.4.2.2, 2.4.2.3 | psyt:DSAG12_03462 | -
deoxyuridine:orthophosphate 2-deoxy-D-ribosyltransferase | Deoxyuridine + Phosphate <=> deoxyribose-1-phosphate + Uracil | cytosol | 2.4.2.1, 2.4.2.23, 2.4.2.3 | psyt:DSAG12_03462 | -
dCTP:uridine 5'-phosphotransferase | Uridine + dCTP <=> H+ + UMP + dCDP | cytosol | 2.7.1.48 | - | -
2'-Deoxycytidine diphosphate:oxidized-thioredoxin 2'-oxidoreductase | CDP + trdrd <=> dCDP + H2O + trdox | cytosol | 1.17.4.1 | gva:HMPREF0424_0176 or gvh:HMPREF9231_0189 or kcr:Kcr_0134 or jpo:G7058_09485 | -
Cytidylate Kinase | dCMP + ATP + H+ <=> ADP + dCDP | cytosol | 2.7.4.14, 2.7.4.25 | oek:FFI11_013145 | -
Thioredoxin Reductase (Nadph) | trdox + NADPH + H+ <=> trdrd + NADP | cytosol | 1.6.4.5, 1.8.1.9 | sfu:Sfum_3874 or fll:EI427_00450 or gva:HMPREF0424_0054 or mter:4434518_02166 | -
2'-Deoxyuridine 5'-diphosphate:oxidized-thioredoxin | UDP + trdrd <=> H2O + dUDP + trdox | cytosol | 1.17.4.1 | gva:HMPREF0424_0176 or gvh:HMPREF9231_0189 or kcr:Kcr_0134 or jpo:G7058_09485 | -
ATP:dUMP phosphotransferase | dUMP + ATP + H+ <=> dUDP + ADP | cytosol | 2.7.4.4, 2.7.4.9 | gva:HMPREF0424_1272 | -
Atp:Dudp Phosphotransferase | ATP + dUDP <=> ADP + dUTP | cytosol | 2.7.4.6 | - | -
Dutp Pyrophosphatase | dUTP + H2O => PPi + 2 H+ + dUMP | cytosol | 3.6.1.19, 3.6.1.23 | gva:HMPREF0424_0703 or cst:CLOST_0588 or gva:HMPREF0424_0340 | -
5,10-Methylenetetrahydrofolate:dUMP C-methyltransferase | 5-10-Methylenetetrahydrofolate + dUMP => Dihydrofolate + dTMP | cytosol | 2.1.1.45 | gva:HMPREF0424_0404 | -
Thymidylate Kinase | dTMP + ATP + H+ <=> dTDP + ADP | cytosol | 2.7.4.12, 2.7.4.13, 2.7.4.9 | gva:HMPREF0424_1272 | -
Atp:Dtdp Phosphotransferase | ATP + dTDP <=> TTP + ADP | cytosol | 2.7.4.6 | - | -
5'-nucleotidase (dTMP) | H2O + dTMP => Thymidine + Phosphate | cytosol | 3.1.3.35, 3.1.3.5 | bana:BARAN1_0251 | -
5'-Nucleotidase (Dump) | H2O + dUMP => Phosphate + Deoxyuridine | cytosol | 3.1.3.5 | bana:BARAN1_0251 | -
Dctp Deaminase | dCTP + H2O + H+ <=> NH3 + dUTP | cytosol | 3.5.4.13 | gva:HMPREF0424_1348 | -
(S)-dihydroorotate:quinone oxidoreductase | Chinone + S-Dihydroorotate <=> Quinol + Orotate | cytosol | 1.3.5.2 | gva:HMPREF0424_0305 | -
Cytidine-5'-Monophosphate Phosphoribohydrolase | H2O + CMP <=> Cytosine + alpha-D-Ribose 5-phosphate | cytosol | 3.2.2.10 | prag:EKN56_03970 | -
ATP:pseudouridine 5'-phosphotransferase | Pseudouridine + ATP <=> Pseudouridine 5'-phosphate + ADP + H+ | cytosol | 2.7.1.83 | gva:HMPREF0424_0317 | -
Cytidylate Kinase | ATP + CMP + H+ <=> ADP + CDP | cytosol | 2.7.4.14, 2.7.4.25 | oek:FFI11_013145 | -
ODCase | H+ + Orotidylic acid => CO2 + UMP | cytosol | 4.1.1.23 | gva:HMPREF0424_0925 or gva:HMPREF0424_0916 | -
P1,P4-Bis(5'-Uridyl)-Tetraphosphate Uridylohydrolase | UppppU + H2O => UTP + H+ + UMP | cytosol | 3.6.1.17 | pas:Pars_2202 | -
CTP synthase | L-Glutamine + UTP + H2O + ATP => L-Glutamate + CTP + ADP + Phosphate + 2 H+ | cytosol | 6.3.4.2 | gva:HMPREF0424_0382 | -
CTP aminohydrolase | H2O + CTP + H+ <=> NH3 + UTP | cytosol | 3.5.4.13 | gva:HMPREF0424_1348 | -
Utp:Ammonia Ligase (Adp-Forming) | NH3 + ATP + UTP => ADP + Phosphate + CTP + 2 H+ | cytosol | 6.3.4.2 | gva:HMPREF0424_0382 | -
5'-Nucleotidase (Dcmp) | H2O + dCMP => Deoxycytidine + Phosphate | cytosol | 3.1.3.-, 3.1.3.5 | bana:BARAN1_0251 | -
Cytidine-5'-Monophosphate Phosphohydrolase | H2O + CMP => Cytidine + Phosphate | cytosol | 3.1.3.5, 3.1.3.91 | bana:BARAN1_0251 | -

Subsystem: Pyrimidine metabolism